One subsystem of Male whole body metabolic reconstruction, Harvetta. (Digital-Metabolic-Twin-Centre/gpuGEM), a genome-scale metabolic model of Homo sapiens: 280 reactions and 100 genes (part 4 of 58).

(continued) and NSF and ATP5MC1 and ATP5PD and ATP5PF and ATP5MF and ATP5ME and ATP5PB) or (ATP5MG and NSF and ATP5MC1 and ATP5MF and ATP5PD and ATP5PF and ATP5ME and ATP5PB) or (ATP5MG and NSF and ATP5PD and ATP5PF and ATP5MC2 and ATP5PB and ATP5MF and ATP5ME) or (NSF and ATP5MF and ATP5PB and ATP5PD and ATP5PF and ATP5ME and ATP5MC3 and ATP5MG) or (ATP5MG and ATP5MC2 and NSF and ATP5PD and ATP5MF and ATP5PB and ATP5PF and ATP5ME) or (NSF and ATP5MF and ATP5PB and ATP5PD and ATP5ME and ATP5MC3 and ATP5MG and ATP5PF) or (ATP5MC2 and NSF and ATP5PB and ATP5PD and ATP5ME and ATP5MG and ATP5MF and ATP5PF) or (ATP5MC3 and NSF and ATP5MF and ATP5PB and ATP5PD and ATP5ME and ATP5MG and ATP5PF) or (NSF and ATP5PD and ATP5PF and ATP5ME and ATP5MC3 and ATP5PB and ATP5MG and ATP5MF) or (NSF and ATP5PB and ATP5PF and ATP5PD and ATP5ME and ATP5MC3 and ATP5MG and ATP5MF) or (ATP5MG and NSF and ATP5PD and ATP5MF and ATP5PB and ATP5PF and ATP5MC1 and ATP5ME) or (NSF and ATP5MF and ATP5PB and ATP5PD and ATP5MC1 and ATP5ME and ATP5MG and ATP5PF) or (NSF and ATP5MF and ATP5PB and ATP5PD and ATP5ME and ATP5MG and ATP5PF and ATP5MC3) or (ATP5MG and NSF and ATP5PD and ATP5PF and ATP5MC2 and ATP5MF and ATP5ME and ATP5PB) or (ATP5MG and NSF and ATP5MC1 and ATP5MF and ATP5PB and ATP5PD and ATP5PF and ATP5ME) or (ATP5MG and ATP5MC2 and NSF and ATP5PD and ATP5PF and ATP5MF and ATP5ME and ATP5PB) or (NSF and ATP5PB and ATP5PD and ATP5PF and ATP5ME and ATP5MG and ATP5MC2 and ATP5MF) or (ATP5MG and NSF and ATP5PD and ATP5MF and ATP5PF and ATP5MC2 and ATP5PB and ATP5ME) or (ATP5MC3 and NSF and ATP5PD and ATP5ME and ATP5PB and ATP5MG and ATP5MF and ATP5PF) or (ATP5MG and ATP5MC2 and NSF and ATP5PD and ATP5MF and ATP5PF and ATP5PB and ATP5ME) or (NSF and ATP5PB and ATP5PD and ATP5ME and ATP5MG and ATP5MF and ATP5MC3 and ATP5PF) or (ATP5MC2 and NSF and ATP5PB and ATP5PD and ATP5PF and ATP5ME and ATP5MG and ATP5MF) or (ATP5MG and NSF and ATP5PD and ATP5MF and ATP5PF and ATP5MC3 and ATP5ME and ATP5PB) or (NSF and ATP5PB and ATP5PD and ATP5ME and ATP5MG and ATP5PF and ATP5MC3 and ATP5MF) or (ATP5MG and NSF and ATP5PD and ATP5MF and ATP5PB and ATP5PF and ATP5ME and ATP5MC3) or (ATP5MG and NSF and ATP5PD and ATP5MF and ATP5PB and ATP5PF and ATP5ME and ATP5MC3) or (ATP5MC3 and NSF and ATP5PB and ATP5PD and ATP5ME and ATP5MG and ATP5PF and ATP5MF) or (ATP5MC3 and ATP5MG and NSF and ATP5PD and ATP5MF and ATP5PB and ATP5PF and ATP5ME) or (NSF and ATP5PB and ATP5PD and ATP5MC1 and ATP5ME and ATP5MG and ATP5MF and ATP5PF) or (ATP5MG and NSF and ATP5PD and ATP5MF and ATP5MC3 and ATP5PF and ATP5ME and ATP5PB) or (NSF and ATP5PD and ATP5PF and ATP5ME and ATP5MC3 and ATP5PB and ATP5MG and ATP5MF) or (ATP5MG and NSF and ATP5PD and ATP5MF and ATP5PB and ATP5MC3 and ATP5PF and ATP5ME) or (ATP5MG and NSF and ATP5PD and ATP5PF and ATP5MF and ATP5ME and ATP5MC3 and ATP5PB) or (NSF and ATP5PB and ATP5PD and ATP5ME and ATP5MC3 and ATP5MG and ATP5MF and ATP5PF) or (ATP5MG and ATP5MC2 and NSF and ATP5PD and ATP5PB and ATP5PF and ATP5MF and ATP5ME) or (NSF and ATP5PF and ATP5PB and ATP5PD and ATP5MC1 and ATP5ME and ATP5MG and ATP5MF) or (ATP5MC3 and NSF and ATP5PD and ATP5PF and ATP5ME and ATP5PB and ATP5MG and ATP5MF) or (ATP5MG and ATP5MC2 and NSF and ATP5PD and ATP5MF and ATP5PF and ATP5ME and ATP5PB) or (ATP5MG and NSF and ATP5PD and ATP5PB and ATP5MF and ATP5MC3 and ATP5PF and ATP5ME) or (ATP5MG and NSF and ATP5PD and ATP5MF and ATP5PB and ATP5PF and ATP5MC3 and ATP5ME) or (NSF and ATP5PB and ATP5PD and ATP5PF and ATP5ME and ATP5MG and ATP5MC2 and ATP5MF) or (ATP5MG and NSF and ATP5PD and ATP5PB and ATP5MF and ATP5MC2 and ATP5PF and ATP5ME) or (ATP5MC3 and ATP5MG and NSF and ATP5PD and ATP5MF and ATP5PF and ATP5ME and ATP5PB) or (NSF and ATP5MF and ATP5PD and ATP5ME and ATP5PB and ATP5MG and ATP5MC2 and ATP5PF) or (NSF and ATP5PB and ATP5PD and ATP5PF and ATP5MC1 and ATP5ME and ATP5MG and ATP5MF) or (ATP5MC2 and NSF and ATP5MF and ATP5PB and ATP5PD and ATP5ME and ATP5MG and ATP5PF) or (ATP5MC3 and ATP5MG and NSF and ATP5PD and ATP5PB and ATP5PF and ATP5MF and ATP5ME) or (ATP5MC3 and ATP5MG and NSF and ATP5PD and ATP5MF and ATP5PF and ATP5ME and ATP5PB) or (ATP5MG and NSF and ATP5PD and ATP5PB and ATP5MF and ATP5MC1 and ATP5PF and ATP5ME) or (ATP5MG and NSF and ATP5PD and ATP5MF and ATP5MC2 and ATP5PB and ATP5PF and ATP5ME) or (ATP5MG and NSF and ATP5MC1 and ATP5PD and ATP5PB and ATP5MF and ATP5PF and ATP5ME) or (ATP5MC3 and ATP5MG and NSF and ATP5PD and ATP5MF and ATP5PB and ATP5PF and ATP5ME) or (ATP5MG and NSF and ATP5MC1 and ATP5PD and ATP5MF and ATP5PB and ATP5PF and ATP5ME) or (ATP5MG and NSF and ATP5PD and ATP5MF and ATP5PB and ATP5PF and ATP5MC1 and ATP5ME) or (ATP5MG and NSF and ATP5PD and ATP5MF and ATP5PF and ATP5ME and ATP5MC3 and ATP5PB) or (ATP5MC2 and NSF and ATP5PB and ATP5PD and ATP5PF and ATP5ME and ATP5MG and ATP5MF) or (ATP5MG and NSF and ATP5MC1 and ATP5PD and ATP5PB and ATP5MF and ATP5PF and ATP5ME) or (NSF and ATP5MF and ATP5PB and ATP5PD and ATP5ME and ATP5MC3 and ATP5MG and ATP5PF) or (NSF and ATP5PB and ATP5PD and ATP5ME and ATP5MC3 and ATP5MG and ATP5PF and ATP5MF) or (ATP5MG and NSF and ATP5MC1 and ATP5PB and ATP5PD and ATP5PF and ATP5MF and ATP5ME) or (ATP5MC3 and ATP5MG and NSF and ATP5PD and ATP5PB and ATP5PF and ATP5MF and ATP5ME) or (ATP5MG and NSF and ATP5PD and ATP5MF and ATP5PF and ATP5MC1 and ATP5ME and ATP5PB) or (ATP5MG and NSF and ATP5MC1 and ATP5PB and ATP5MF and ATP5PD and ATP5PF and ATP5ME) or (ATP5MC3 and NSF and ATP5MF and ATP5PD and ATP5PF and ATP5ME and ATP5PB and ATP5MG) or (ATP5MG and NSF and ATP5PD and ATP5PB and ATP5PF and ATP5MF and ATP5MC3 and ATP5ME) or (ATP5MG and NSF and ATP5PD and ATP5MF and ATP5PF and ATP5MC1 and ATP5ME and ATP5PB) or (ATP5MG and NSF and ATP5PD and ATP5PB and ATP5MF and ATP5PF and ATP5ME and ATP5MC3) or (ATP5MG and NSF and ATP5PD and ATP5MF and ATP5MC2 and ATP5PF and ATP5ME and ATP5PB) or (NSF and ATP5PB and ATP5PD and ATP5ME and ATP5MG and ATP5MC2 and ATP5MF and ATP5PF) or (NSF and ATP5MF and ATP5PB and ATP5PD and ATP5PF and ATP5ME and ATP5MG and ATP5MC3) or (ATP5MG and NSF and ATP5PD and ATP5PB and ATP5MF and ATP5MC2 and ATP5PF and ATP5ME) or (ATP5MC2 and NSF and ATP5MF and ATP5PB and ATP5PD and ATP5PF and ATP5ME and ATP5MG) or (NSF and ATP5MF and ATP5PB and ATP5PD and ATP5MC1 and ATP5ME and ATP5MG and ATP5PF) or (NSF and ATP5MF and ATP5PF and ATP5PD and ATP5ME and ATP5PB and ATP5MG and ATP5MC2) or (ATP5MG and NSF and ATP5MC1 and ATP5PD and ATP5MF and ATP5PF and ATP5ME and ATP5PB) or (ATP5MG and NSF and ATP5MC1 and ATP5PD and ATP5PF and ATP5MF and ATP5ME and ATP5PB) or (ATP5MG and NSF and ATP5PD and ATP5PF and ATP5MF and ATP5MC1 and ATP5ME and ATP5PB) or (ATP5MG and NSF and ATP5PD and ATP5MF and ATP5MC1 and ATP5PF and ATP5ME and ATP5PB) or (ATP5MG and NSF and ATP5MC1 and ATP5PD and ATP5PF and ATP5MF and ATP5ME and ATP5PB) or (ATP5MC2 and NSF and ATP5PD and ATP5ME and ATP5PB and ATP5MG and ATP5PF and ATP5MF) or (ATP5MG and NSF and ATP5PD and ATP5MF and ATP5PB and ATP5MC1 and ATP5PF and ATP5ME) or (NSF and ATP5PD and ATP5ME and ATP5MC3 and ATP5PB and ATP5MG and ATP5MF and ATP5PF) or (ATP5MG and NSF and ATP5PD and ATP5MF and ATP5PB and ATP5PF and ATP5MC3 and ATP5ME) or (ATP5MG and ATP5MC2 and NSF and ATP5PD and ATP5PB and ATP5MF and ATP5PF and ATP5ME) or (ATP5MG and NSF and ATP5PD and ATP5PB and ATP5MF and ATP5PF and ATP5MC3 and ATP5ME) or (ATP5MG and NSF and ATP5PD and ATP5PF and ATP5MF and ATP5MC3 and ATP5ME and ATP5PB) or (ATP5MG and ATP5MC2 and NSF and ATP5PD and ATP5MF and ATP5PB and ATP5PF and ATP5ME) or (ATP5MC3 and NSF and ATP5MF and ATP5PB and ATP5PD and ATP5PF and ATP5ME and ATP5MG) or (ATP5MG and NSF and ATP5PD and ATP5PB and ATP5PF and ATP5MF and ATP5ME and ATP5MC3) or (ATP5MC3 and NSF and ATP5PB and ATP5PD and ATP5ME and ATP5MG and ATP5MF and ATP5PF) or (ATP5MC3 and ATP5MG and NSF and ATP5PD and ATP5MF and ATP5PB and ATP5PF and ATP5ME) or (ATP5MC2 and NSF and ATP5PD and ATP5ME and ATP5PB and ATP5MG and ATP5MF and ATP5PF) or (NSF and ATP5PB and ATP5PD and ATP5MC1 and ATP5ME and ATP5MG and ATP5PF and ATP5MF) or (NSF and ATP5MF and ATP5PD and ATP5ME and ATP5MC3 and ATP5PB and ATP5MG and ATP5PF) or (ATP5MG and NSF and ATP5PD and ATP5MC2 and ATP5MF and ATP5PF and ATP5ME and ATP5PB) or (NSF and ATP5PF and ATP5PB and ATP5PD and ATP5ME and ATP5MG and ATP5MC3 and ATP5MF) or (ATP5MG and NSF and ATP5PD and ATP5PB and ATP5PF and ATP5MC2 and ATP5MF and ATP5ME) or (ATP5MC3 and ATP5MG and NSF and ATP5PD and ATP5MF and ATP5PF and ATP5ME and ATP5PB) or (ATP5MG and NSF and ATP5MC1 and ATP5MF and ATP5PB and ATP5PD and ATP5PF and ATP5ME) or (ATP5MC3 and ATP5MG and NSF and ATP5PD and ATP5MF and ATP5PF and ATP5ME and ATP5PB) or (ATP5MC3 and NSF and ATP5MF and ATP5PD and ATP5ME and ATP5PB and ATP5MG and ATP5PF) or (ATP5MG and ATP5MC2 and NSF and ATP5PD and ATP5PB and ATP5MF and ATP5PF and ATP5ME) or (NSF and ATP5MF and ATP5PD and ATP5ME and ATP5MC3 and ATP5PB and ATP5MG and ATP5PF) or (NSF and ATP5MF and ATP5PD and ATP5MC1 and ATP5ME and ATP5PB and ATP5MG and ATP5PF) or (NSF and ATP5MF and ATP5PD and ATP5MC1 and ATP5ME and ATP5PB and ATP5MG and ATP5PF) or (NSF and ATP5PB and ATP5PD and ATP5ME and ATP5MG and ATP5MF and ATP5MC3 and ATP5PF) or (ATP5MG and NSF and ATP5PD and ATP5MF and ATP5PF and ATP5PB and ATP5ME and ATP5MC3) or (ATP5MG and NSF and ATP5PD and ATP5MF and ATP5PB and ATP5PF and ATP5ME and ATP5MC3) or (ATP5MG and NSF and ATP5PD and ATP5PB and ATP5MF and ATP5PF and ATP5ME and ATP5MC3) or (NSF and ATP5PB and ATP5PD and ATP5MC1 and ATP5ME and ATP5MG and ATP5MF and ATP5PF) or (ATP5MG and NSF and ATP5MC1 and ATP5PD and ATP5PB and ATP5PF and ATP5MF and ATP5ME) or (ATP5MC2 and NSF and ATP5MF and ATP5PD and ATP5ME and ATP5PB and ATP5MG and ATP5PF) or (NSF and ATP5PB and ATP5PD and ATP5ME and ATP5MC3 and ATP5MG and ATP5MF and ATP5PF) or (ATP5MG and NSF and ATP5PD and ATP5PF and ATP5MF and ATP5PB and ATP5MC1 and ATP5ME) or (NSF and ATP5PB and ATP5PD and ATP5PF and ATP5ME and ATP5MC3 and ATP5MG and ATP5MF) or (NSF and ATP5PD and ATP5ME and ATP5PB and ATP5MG and ATP5MC2 and ATP5MF and ATP5PF) or (NSF and ATP5MF and ATP5PB and ATP5PD and ATP5ME and ATP5MG and ATP5PF and ATP5MC3) or (ATP5MG and ATP5MC2 and NSF and ATP5PD and ATP5MF and ATP5PF and ATP5ME and ATP5PB) or (ATP5MG and NSF and ATP5PD and ATP5PF and ATP5MF and ATP5MC2 and ATP5ME and ATP5PB) or (NSF and ATP5PB and ATP5PD and ATP5MC1 and ATP5ME and ATP5MG and ATP5MF and ATP5PF) or (NSF and ATP5MF and ATP5PB and ATP5PD and ATP5PF and ATP5ME and ATP5MG and ATP5MC2) or (ATP5MG and NSF and ATP5PD and ATP5MF and ATP5PB and ATP5MC3 and ATP5PF and ATP5ME) or (ATP5MC3 and NSF and ATP5PD and ATP5PF and ATP5ME and ATP5PB and ATP5MG and ATP5MF) or (NSF and ATP5MF and ATP5PB and ATP5PD and ATP5PF and ATP5ME and ATP5MC3 and ATP5MG) or (NSF and ATP5MF and ATP5PD and ATP5ME and ATP5PB and ATP5MG and ATP5MC2 and ATP5PF) or (ATP5MG and NSF and ATP5MC1 and ATP5MF and ATP5PD and ATP5PF and ATP5ME and ATP5PB) or (ATP5MG and ATP5MC2 and NSF and ATP5PD and ATP5MF and ATP5PB and ATP5PF and ATP5ME) or (ATP5MG and NSF and ATP5PD and ATP5PB and ATP5MF and ATP5MC3 and ATP5PF and ATP5ME) or (ATP5MG and ATP5MC2 and NSF and ATP5PD and ATP5PB and ATP5PF and ATP5MF and ATP5ME) or (ATP5MC3 and NSF and ATP5PB and ATP5PD and ATP5ME and ATP5MG and ATP5MF and ATP5PF) or (ATP5MG and NSF and ATP5MC1 and ATP5PD and ATP5PB and ATP5MF and ATP5PF and ATP5ME) or (ATP5MG and NSF and ATP5MC1 and ATP5PD and ATP5MF and ATP5PB and ATP5PF and ATP5ME) or (ATP5MG and NSF and ATP5MC1 and ATP5PB and ATP5MF and ATP5PD and ATP5PF and ATP5ME) or (ATP5MG and NSF and ATP5PD and ATP5PB and ATP5MC2 and ATP5PF and ATP5MF and ATP5ME) or (NSF and ATP5PB and ATP5PF and ATP5PD and ATP5ME and ATP5MG and ATP5MC2 and ATP5MF) or (ATP5MC3 and ATP5MG and NSF and ATP5PD and ATP5MF and ATP5PF and ATP5ME and ATP5PB) or (ATP5MC3 and ATP5MG and NSF and ATP5PD and ATP5PB and ATP5MF and ATP5PF and ATP5ME) or (ATP5MG and NSF and ATP5PD and ATP5PF and ATP5PB and ATP5MF and ATP5ME and ATP5MC3) or (ATP5MC2 and NSF and ATP5PF and ATP5PB and ATP5PD and ATP5ME and ATP5MG and ATP5MF) or (NSF and ATP5MF and ATP5PD and ATP5MC1 and ATP5ME and ATP5PB and ATP5MG and ATP5PF) or (ATP5MG and NSF and ATP5MC1 and ATP5MF and ATP5PF and ATP5PB and ATP5PD and ATP5ME) or (NSF and ATP5PF and ATP5PB and ATP5PD and ATP5ME and ATP5MG and ATP5MC2 and ATP5MF) or (ATP5MG and NSF and ATP5MC1 and ATP5PD and ATP5MF and ATP5PF and ATP5ME and ATP5PB) or (ATP5MG and NSF and ATP5PD and ATP5PF and ATP5PB and ATP5MF and ATP5MC1 and ATP5ME) or (ATP5MG and NSF and ATP5MC1 and ATP5PD and ATP5MF and ATP5PB and ATP5PF and ATP5ME) or (ATP5MC3 and ATP5MG and NSF and ATP5PD and ATP5MF and ATP5PF and ATP5ME and ATP5PB) or (ATP5MC3 and ATP5MG and NSF and ATP5PD and ATP5PB and ATP5MF and ATP5PF and ATP5ME)or (ATP5MG and NSF and ATP5PD and ATP5PF and ATP5MF and ATP5MC3 and ATP5ME and ATP5PB) or (NSF and ATP5PB and ATP5PD and ATP5ME and ATP5MC3 and ATP5MG and ATP5MF and ATP5PF) or (ATP5MG and NSF and ATP5PD and ATP5MF and ATP5MC2 and ATP5PF and ATP5ME and ATP5PB) or (ATP5MG and NSF and ATP5MC1 and ATP5PD and ATP5MF and ATP5PB and ATP5PF and ATP5ME) or (ATP5MG and NSF and ATP5MC1 and ATP5PB and ATP5PD and ATP5MF and ATP5PF and ATP5ME) or (ATP5MG and NSF and ATP5PD and ATP5MF and ATP5PF and ATP5ME and ATP5MC3 and ATP5PB) or (ATP5MC3 and ATP5MG and NSF and ATP5PD and ATP5MF and ATP5PF and ATP5ME and ATP5PB) or (ATP5MC2 and NSF and ATP5MF and ATP5PB and ATP5PD and ATP5ME and ATP5MG and ATP5PF) or (NSF and ATP5PD and ATP5ME and ATP5PB and ATP5MG and ATP5MC2 and ATP5PF and ATP5MF) or (ATP5MG and NSF and ATP5PD and ATP5MF and ATP5PF and ATP5MC1 and ATP5ME and ATP5PB) or (ATP5MG and NSF and ATP5MC1 and ATP5PD and ATP5MF and ATP5PF and ATP5ME and ATP5PB) or (ATP5MG and NSF and ATP5PD and ATP5MF and ATP5PF and ATP5ME and ATP5MC3 and ATP5PB) or (ATP5MG and NSF and ATP5PD and ATP5MC2 and ATP5PB and ATP5MF and ATP5PF and ATP5ME) or (ATP5MC3 and NSF and ATP5PB and ATP5PF and ATP5PD and ATP5ME and ATP5MG and ATP5MF) or (ATP5MG and NSF and ATP5MC1 and ATP5PD and ATP5MF and ATP5PF and ATP5ME and ATP5PB) or (ATP5MC3 and NSF and ATP5PB and ATP5PD and ATP5PF and ATP5ME and ATP5MG and ATP5MF) or (ATP5MC2 and NSF and ATP5PD and ATP5ME and ATP5PB and ATP5MG and ATP5PF and ATP5MF) or (ATP5MG and NSF and ATP5PD and ATP5MF and ATP5PB and ATP5PF and ATP5ME and ATP5MC3) or (ATP5MG and NSF and ATP5PD and ATP5MF and ATP5MC2 and ATP5PF and ATP5ME and ATP5PB) or (ATP5MG and ATP5MC2 and NSF and ATP5PD and ATP5MF and ATP5PF and ATP5ME and ATP5PB) or (ATP5MG and NSF and ATP5PD and ATP5MF and ATP5PB and ATP5PF and ATP5MC1 and ATP5ME) or (NSF and ATP5PB and ATP5PD and ATP5PF and ATP5ME and ATP5MG and ATP5MF and ATP5MC3) or (ATP5MG and NSF and ATP5PD and ATP5PB and ATP5MF and ATP5PF and ATP5ME and ATP5MC3) or (ATP5MC2 and NSF and ATP5PF and ATP5PD and ATP5ME and ATP5PB and ATP5MG and ATP5MF) or (NSF and ATP5PB and ATP5PD and ATP5ME and ATP5MC3 and ATP5MG and ATP5PF and ATP5MF) or (ATP5MG and ATP5MC2 and NSF and ATP5PD and ATP5PB and ATP5MF and ATP5PF and ATP5ME) or (ATP5MG and ATP5MC2 and NSF and ATP5PD and ATP5MF and ATP5PB and ATP5PF and ATP5ME) or (ATP5MG and NSF and ATP5PD and ATP5PF and ATP5MF and ATP5MC1 and ATP5ME and ATP5PB) or (ATP5MG and NSF and ATP5MC1 and ATP5PD and ATP5MF and ATP5PF and ATP5ME and ATP5PB) or (ATP5MG and NSF and ATP5MC1 and ATP5MF and ATP5PB and ATP5PD and ATP5PF and ATP5ME) or (NSF and ATP5PB and ATP5PD and ATP5ME and ATP5MG and ATP5PF and ATP5MC3 and ATP5MF) or (ATP5MG and NSF and ATP5MC1 and ATP5PD and ATP5MF and ATP5PB and ATP5PF and ATP5ME) or (NSF and ATP5PD and ATP5ME and ATP5PB and ATP5MG and ATP5MC2 and ATP5PF and ATP5MF) or (ATP5MC3 and ATP5MG and NSF and ATP5PD and ATP5PF and ATP5PB and ATP5MF and ATP5ME) or (ATP5MG and NSF and ATP5MC1 and ATP5PB and ATP5MF and ATP5PD and ATP5PF and ATP5ME) or (NSF and ATP5PB and ATP5PD and ATP5PF and ATP5ME and ATP5MC3 and ATP5MG and ATP5MF) or (NSF and ATP5PF and ATP5PB and ATP5PD and ATP5MC1 and ATP5ME and ATP5MG and ATP5MF) or (ATP5MG and NSF and ATP5PD and ATP5MF and ATP5PB and ATP5PF and ATP5MC2 and ATP5ME) or (ATP5MG and NSF and ATP5PD and ATP5PF and ATP5MF and ATP5PB and ATP5MC3 and ATP5ME) or (ATP5MG and NSF and ATP5PD and ATP5MF and ATP5PB and ATP5PF and ATP5MC3 and ATP5ME) or (NSF and ATP5PD and ATP5PF and ATP5ME and ATP5PB and ATP5MG and ATP5MF and ATP5MC3) or (NSF and ATP5MF and ATP5PD and ATP5ME and ATP5PB and ATP5MG and ATP5MC2 and ATP5PF) or (NSF and ATP5MF and ATP5PF and ATP5PB and ATP5PD and ATP5ME and ATP5MG and ATP5MC3) or (NSF and ATP5PB and ATP5PD and ATP5ME and ATP5MG and ATP5MC2 and ATP5PF and ATP5MF) or (ATP5MC2 and NSF and ATP5MF and ATP5PB and ATP5PD and ATP5ME and ATP5MG and ATP5PF) or (ATP5MC3 and NSF and ATP5PB and ATP5PF and ATP5PD and ATP5ME and ATP5MG and ATP5MF) or (NSF and ATP5PB and ATP5PD and ATP5MC1 and ATP5ME and ATP5MG and ATP5MF and ATP5PF) or (ATP5MG and NSF and ATP5PD and ATP5PB and ATP5PF and ATP5MF and ATP5MC1 and ATP5ME) or (NSF and ATP5PB and ATP5PD and ATP5ME and ATP5MG and ATP5MC2 and ATP5MF and ATP5PF) or (NSF and ATP5MF and ATP5PB and ATP5PD and ATP5MC1 and ATP5ME and ATP5MG and ATP5PF) or (ATP5MG and NSF and ATP5PD and ATP5MF and ATP5PF and ATP5MC3 and ATP5ME and ATP5PB) or (NSF and ATP5PD and ATP5ME and ATP5PB and ATP5MG and ATP5MC2 and ATP5MF and ATP5PF) or (ATP5MG and NSF and ATP5PD and ATP5PB and ATP5PF and ATP5MF and ATP5MC1 and ATP5ME) or (ATP5MG and NSF and ATP5MC1 and ATP5MF and ATP5PB and ATP5PD and ATP5PF and ATP5ME) or (NSF and ATP5MF and ATP5PB and ATP5PD and ATP5ME and ATP5MG and ATP5PF and ATP5MC3) or (NSF and ATP5PB and ATP5PD and ATP5MC1 and ATP5ME and ATP5MG and ATP5MF and ATP5PF) or (ATP5MG and NSF and ATP5MC1 and ATP5MF and ATP5PF and ATP5PD and ATP5ME and ATP5PB) or (ATP5MG and NSF and ATP5PD and ATP5PB and ATP5MC2 and ATP5MF and ATP5PF and ATP5ME) or (NSF and ATP5PB and ATP5PD and ATP5PF and ATP5ME and ATP5MG and ATP5MF and ATP5MC3) or (ATP5MC2 and NSF and ATP5PF and ATP5PD and ATP5ME and ATP5PB and ATP5MG and ATP5MF) or (ATP5MG and NSF and ATP5MC1 and ATP5MF and ATP5PB and ATP5PD and ATP5PF and ATP5ME) or (NSF and ATP5PB and ATP5PD and ATP5ME and ATP5MC3 and ATP5MG and ATP5MF and ATP5PF) or (NSF and ATP5PB and ATP5PD and ATP5MC1 and ATP5ME and ATP5MG and ATP5PF and ATP5MF) or (ATP5MG and NSF and ATP5PD and ATP5MF and ATP5PF and ATP5ME and ATP5MC3 and ATP5PB) or (ATP5MG and NSF and ATP5PD and ATP5MC2 and ATP5MF and ATP5PF and ATP5ME and ATP5PB) or (ATP5MG and NSF and ATP5MC1 and ATP5PD and ATP5MF and ATP5PF and ATP5ME and ATP5PB) or (NSF and ATP5PB and ATP5PD and ATP5ME and ATP5MG and ATP5MC2 and ATP5MF and ATP5PF) or (NSF and ATP5MF and ATP5PF and ATP5PD and ATP5ME and ATP5MC3 and ATP5PB and ATP5MG) or (ATP5MC3 and NSF and ATP5PF and ATP5PB and ATP5PD and ATP5ME and ATP5MG and ATP5MF) or (NSF and ATP5PB and ATP5PD and ATP5ME and ATP5MG and ATP5PF and ATP5MC3 and ATP5MF) or (ATP5MC3 and NSF and ATP5PD and ATP5ME and ATP5PB and ATP5MG and ATP5PF and ATP5MF) or (ATP5MG and NSF and ATP5MC1 and ATP5PD and ATP5MF and ATP5PB and ATP5PF and ATP5ME) or (ATP5MG and ATP5MC2 and NSF and ATP5PD and ATP5PB and ATP5MF and ATP5PF and ATP5ME) or (ATP5MG and ATP5MC2 and NSF and ATP5PD and ATP5MF and ATP5PF and ATP5ME and ATP5PB) or (ATP5MC2 and NSF and ATP5PB and ATP5PD and ATP5ME and ATP5MG and ATP5PF and ATP5MF) or (NSF and ATP5MF and ATP5PF and ATP5PD and ATP5MC1 and ATP5ME and ATP5PB and ATP5MG) or (ATP5MG and NSF and ATP5PD and ATP5MF and ATP5PF and ATP5MC3 and ATP5ME and ATP5PB) or (ATP5MG and ATP5MC2 and NSF and ATP5PD and ATP5MF and ATP5PB and ATP5PF and ATP5ME) or (ATP5MG and ATP5MC2 and NSF and ATP5PD and ATP5PB and ATP5PF and ATP5MF and ATP5ME) or (ATP5MC3 and ATP5MG and NSF and ATP5PD and ATP5PB and ATP5MF and ATP5PF and ATP5ME) or (ATP5MC3 and NSF and ATP5MF and ATP5PB and ATP5PD and ATP5ME and ATP5MG and ATP5PF) or (NSF and ATP5PB and ATP5PD and ATP5ME and ATP5MC3 and ATP5MG and ATP5PF and ATP5MF) or (NSF and ATP5PF and ATP5PD and ATP5ME and ATP5PB and ATP5MG and ATP5MC3 and ATP5MF) or (ATP5MC2 and NSF and ATP5PD and ATP5PF and ATP5ME and ATP5PB and ATP5MG and ATP5MF) or (ATP5MG and NSF and ATP5PD and ATP5MF and ATP5PB and ATP5PF and ATP5MC3 and ATP5ME) or (NSF and ATP5MF and ATP5PB and ATP5PF and ATP5PD and ATP5ME and ATP5MG and ATP5MC3) or (NSF and ATP5PD and ATP5ME and ATP5PB and ATP5MG and ATP5PF and ATP5MC3 and ATP5MF) or (ATP5MG and NSF and ATP5PD and ATP5MF and ATP5PB and ATP5MC1 and ATP5PF and ATP5ME) or (ATP5MC2 and NSF and ATP5MF and ATP5PB and ATP5PD and ATP5ME and ATP5MG and ATP5PF) or (ATP5MG and NSF and ATP5PD and ATP5PB and ATP5MF and ATP5PF and ATP5ME and ATP5MC3) or (NSF and ATP5MF and ATP5PB and ATP5PD and ATP5ME and ATP5MG and ATP5MC2 and ATP5PF) or (NSF and ATP5PB and ATP5PD and ATP5ME and ATP5MG and ATP5MC3 and ATP5MF and ATP5PF) or (ATP5MG and NSF and ATP5PD and ATP5MF and ATP5MC2 and ATP5PB and ATP5PF and ATP5ME) or (ATP5MG and NSF and ATP5PD and ATP5PF and ATP5MF and ATP5MC1 and ATP5ME and ATP5PB) or (ATP5MG and NSF and ATP5MC1 and ATP5PD and ATP5PF and ATP5MF and ATP5PB and ATP5ME) or (NSF and ATP5MF and ATP5PD and ATP5PF and ATP5ME and ATP5MC3 and ATP5PB and ATP5MG) or (ATP5MG and NSF and ATP5MC1 and ATP5PD and ATP5MF and ATP5PB and ATP5PF and ATP5ME) or (ATP5MG and NSF and ATP5PD and ATP5MF and ATP5PB and ATP5PF and ATP5ME and ATP5MC3) or (NSF and ATP5PD and ATP5PF and ATP5ME and ATP5PB and ATP5MG and ATP5MC2 and ATP5MF) or (ATP5MC2 and NSF and ATP5MF and ATP5PD and ATP5ME and ATP5PB and ATP5MG and ATP5PF) or (ATP5MG and NSF and ATP5MC1 and ATP5MF and ATP5PB and ATP5PD and ATP5PF and ATP5ME) or (ATP5MC3 and NSF and ATP5PB and ATP5PD and ATP5ME and ATP5MG and ATP5PF and ATP5MF) or (ATP5MG and NSF and ATP5PD and ATP5PB and ATP5MF and ATP5PF and ATP5ME and ATP5MC3) or (ATP5MG and NSF and ATP5PD and ATP5MF and ATP5MC1 and ATP5PF and ATP5ME and ATP5PB) or (ATP5MG and ATP5MC2 and NSF and ATP5PD and ATP5MF and ATP5PB and ATP5PF and ATP5ME) or (ATP5MG and NSF and ATP5PD and ATP5MF and ATP5PF and ATP5ME and ATP5MC3 and ATP5PB) or (ATP5MC2 and NSF and ATP5PB and ATP5PD and ATP5ME and ATP5MG and ATP5MF and ATP5PF) or (ATP5MC3 and NSF and ATP5PB and ATP5PD and ATP5ME and ATP5MG and ATP5MF and ATP5PF) or (ATP5MC3 and NSF and ATP5MF and ATP5PD and ATP5ME and ATP5PB and ATP5MG and ATP5PF) or (ATP5MG and NSF and ATP5MC1 and ATP5PF and ATP5MF and ATP5PB and ATP5PD and ATP5ME) or (ATP5MG and NSF and ATP5MC1 and ATP5MF and ATP5PD and ATP5PF and ATP5ME and ATP5PB) or (NSF and ATP5MF and ATP5PF and ATP5PB and ATP5PD and ATP5ME and ATP5MC3 and ATP5MG) or (ATP5MG and NSF and ATP5MC1 and ATP5PD and ATP5PB and ATP5PF and ATP5MF and ATP5ME) or (NSF and ATP5PF and ATP5PB and ATP5PD and ATP5ME and ATP5MC3 and ATP5MG and ATP5MF) or (ATP5MG and NSF and ATP5PD and ATP5MC2 and ATP5PB and ATP5PF and ATP5MF and ATP5ME) or (ATP5MG and NSF and ATP5PD and ATP5MF and ATP5PB and ATP5PF and ATP5ME and ATP5MC3) or (ATP5MC3 and NSF and ATP5MF and ATP5PB and ATP5PD and ATP5PF and ATP5ME and ATP5MG) or (NSF and ATP5MF and ATP5PB and ATP5PF and ATP5PD and ATP5ME and ATP5MC3 and ATP5MG) or (ATP5MG and NSF and ATP5PD and ATP5MF and ATP5PB and ATP5PF and ATP5MC3 and ATP5ME) or (ATP5MC3 and ATP5MG and NSF and ATP5PD and ATP5PF and ATP5MF and ATP5ME and ATP5PB) or (ATP5MG and NSF and ATP5PD and ATP5PB and ATP5PF and ATP5MF and ATP5MC1 and ATP5ME) or (NSF and ATP5MF and ATP5PB and ATP5PD and ATP5ME and ATP5MG and ATP5PF and ATP5MC3) or (ATP5MG and NSF and ATP5MC1 and ATP5PD and ATP5PB and ATP5PF and ATP5MF and ATP5ME) or (NSF and ATP5PB and ATP5PD and ATP5PF and ATP5ME and ATP5MG and ATP5MC2 and ATP5MF) or (NSF and ATP5PD and ATP5PF and ATP5MC1 and ATP5ME and ATP5PB and ATP5MG and ATP5MF) or (NSF and ATP5PD and ATP5ME and ATP5PB and ATP5MG and ATP5MC2 and ATP5MF and ATP5PF) or (ATP5MC2 and NSF and ATP5PB and ATP5PD and ATP5ME and ATP5MG and ATP5MF and ATP5PF) or (ATP5MC3 and ATP5MG and NSF and ATP5PD and ATP5MF and ATP5PF and ATP5ME and ATP5PB) or (ATP5MG and NSF and ATP5MC1 and ATP5PB and ATP5PF and ATP5MF and ATP5PD and ATP5ME) or (ATP5MG and NSF and ATP5MC1 and ATP5PD and ATP5MF and ATP5PB and ATP5PF and ATP5ME) or (ATP5MG and NSF and ATP5PD and ATP5PB and ATP5PF and ATP5MF and ATP5MC3 and ATP5ME) or (NSF and ATP5PB and ATP5PD and ATP5ME and ATP5MG and ATP5MC2 and ATP5PF and ATP5MF) or (ATP5MG and NSF and ATP5PD and ATP5MF and ATP5MC2 and ATP5PF and ATP5ME and ATP5PB) or (NSF and ATP5MF and ATP5PB and ATP5PD and ATP5ME and ATP5MC3 and ATP5MG and ATP5PF) or (NSF and ATP5MF and ATP5PD and ATP5ME and ATP5MC3 and ATP5PB and ATP5MG and ATP5PF) or (NSF and ATP5MF and ATP5PF and ATP5PD and ATP5ME and ATP5PB and ATP5MG and ATP5MC3) or (ATP5MG and NSF and ATP5PD and ATP5PB and ATP5PF and ATP5MF and ATP5MC2 and ATP5ME) or (ATP5MC3 and NSF and ATP5PD and ATP5ME and ATP5PB and ATP5MG and ATP5MF and ATP5PF) or (ATP5MG and ATP5MC2 and NSF and ATP5PD and ATP5MF and ATP5PB and ATP5PF and ATP5ME) or (NSF and ATP5PB and ATP5PD and ATP5ME and ATP5MC3 and ATP5MG and ATP5MF and ATP5PF) or (ATP5MG and NSF and ATP5PD and ATP5MF and ATP5MC2 and ATP5PB and ATP5PF and ATP5ME) or (ATP5MC3 and ATP5MG and NSF and ATP5PD and ATP5PB and ATP5PF and ATP5MF and ATP5ME) or (ATP5MC3 and ATP5MG and NSF and ATP5PD and ATP5PF and ATP5MF and ATP5ME and ATP5PB) or (ATP5MG and NSF and ATP5PD and ATP5PB and ATP5MF and ATP5PF and ATP5MC1 and ATP5ME) or (NSF and ATP5PB and ATP5PD and ATP5PF and ATP5MC1 and ATP5ME and ATP5MG and ATP5MF) or (ATP5MC2 and NSF and ATP5PD and ATP5ME and ATP5PB and ATP5MG and ATP5MF and ATP5PF) or (ATP5MC2 and NSF and ATP5MF and ATP5PB and ATP5PD and ATP5ME and ATP5MG and ATP5PF) or (ATP5MG and NSF and ATP5PD and ATP5PB and ATP5MF and ATP5MC1 and ATP5PF and ATP5ME) or (ATP5MG and NSF and ATP5MC1 and ATP5MF and ATP5PB and ATP5PF and ATP5PD and ATP5ME) or (ATP5MC3 and ATP5MG and NSF and ATP5PD and ATP5PF and ATP5MF and ATP5PB and ATP5ME) or (NSF and ATP5PB and ATP5PD and ATP5ME and ATP5MG and ATP5MC2 and ATP5MF and ATP5PF)or (ATP5MC3 and ATP5MG and NSF and ATP5PD and ATP5PB and ATP5PF and ATP5MF and ATP5ME) or (ATP5MG and NSF and ATP5PD and ATP5MF and ATP5PF and ATP5ME and ATP5MC3 and ATP5PB) or (NSF and ATP5PB and ATP5PF and ATP5PD and ATP5MC1 and ATP5ME and ATP5MG and ATP5MF) or (ATP5MG and NSF and ATP5MC1 and ATP5PD and ATP5MF and ATP5PF and ATP5ME and ATP5PB) or (ATP5MG and NSF and ATP5PD and ATP5MF and ATP5PB and ATP5PF and ATP5MC1 and ATP5ME) or (NSF and ATP5MF and ATP5PB and ATP5PD and ATP5MC1 and ATP5ME and ATP5MG and ATP5PF) or (ATP5MG and ATP5MC2 and NSF and ATP5PD and ATP5PB and ATP5MF and ATP5PF and ATP5ME)) and (ATP5PO and ATP5MGL and DMAC2L)

15. "NADH Dehydrogenase, Mitochondrial", EC 1.6.99.3
   5 Hydrogen Ion [mitochondrion] + NADH [mitochondrion] + Ubiquinone-1 [mitochondrion] → NAD [mitochondrion] + QH2 [mitochondrion] + 4 Hydrogen Ion [compartment i]
   Genes: (NDUFB9 and NDUFS2 and NDUFS1 and NDUFA6 and NDUFA12 and NDUFB3 and NDUFB4 and NDUFS6 and NDUFC2 and NDUFA3 and NDUFA1 and NDUFS7 and NDUFS8 and NDUFB6 and NDUFC1 and NDUFA10 and NDUFS5 and NDUFB10 and MT-ND3 and TUSC3 and NDUFS3 and MT-ND6 and MT-ND4L and NDUFB1 and NDUFA7 and NDUFV1 and NDUFA5 and MT-ND4 and COXFA4 and NDUFA13 and NDUFB8 and NDUFA9 and NDUFA11 and NDUFB5 and NDUFS4 and NDUFB7 and MT-ND2 and NDUFA2 and NDUFA8 and NDUFB2 and MT-ND1 and NDUFV3 and NDUFAB1 and NDUFV2 and MT-ND5) or (NDUFB9 and NDUFS2 and NDUFS1 and NDUFA12 and NDUFA6 and NDUFB3 and NDUFB4 and NDUFS6 and NDUFA3 and NDUFC2 and NDUFA1 and NDUFS7 and NDUFS8 and TUSC3 and NDUFC1 and NDUFV3 and NDUFA10 and NDUFS5 and NDUFB10 and MT-ND3 and NDUFS3 and MT-ND6 and NDUFB6 and MT-ND4L and NDUFB1 and NDUFA7 and NDUFA5 and NDUFV1 and MT-ND4 and COXFA4 and NDUFA13 and NDUFB8 and NDUFA9 and NDUFA11 and NDUFB5 and NDUFS4 and MT-ND2 and NDUFB7 and NDUFA2 and NDUFA8 and NDUFB2 and NDUFAB1 and MT-ND1 and MT-ND5 and NDUFV2) or (NDUFB9 and NDUFS2 and NDUFS1 and NDUFA12 and NDUFA6 and NDUFB3 and NDUFB4 and NDUFS6 and NDUFC2 and NDUFA3 and NDUFS7 and NDUFA1 and NDUFS8 and TUSC3 and NDUFB6 and NDUFC1 and NDUFA10 and NDUFS5 and NDUFB10 and MT-ND3 and NDUFS3 and MT-ND6 and MT-ND4L and NDUFB1 and NDUFA7 and NDUFA5 and NDUFV1 and MT-ND4 and COXFA4 and NDUFA13 and NDUFB8 and NDUFA9 and NDUFB5 and NDUFA11 and NDUFS4 and MT-ND2 and NDUFB7 and NDUFA2 and NDUFA8 and NDUFB2 and NDUFV3 and NDUFAB1 and MT-ND1 and MT-ND5 and NDUFV2) or (NDUFB9 and NDUFS2 and NDUFS1 and NDUFA6 and NDUFA12 and NDUFB3 and NDUFB4 and NDUFS6 and NDUFC2 and NDUFA3 and NDUFS7 and NDUFA1 and NDUFS8 and NDUFC1 and NDUFA10 and NDUFS5 and MT-ND3 and NDUFB10 and NDUFS3 and TUSC3 and MT-ND6 and NDUFB6 and MT-ND4L and NDUFB1 and NDUFA7 and NDUFV1 and NDUFA5 and MT-ND4 and COXFA4 and NDUFA13 and NDUFB8 and NDUFA9 and NDUFB5 and NDUFA11 and NDUFS4 and NDUFB7 and MT-ND2 and NDUFA2 and NDUFA8 and NDUFB2 and NDUFAB1 and MT-ND1 and NDUFV3 and NDUFV2 and MT-ND5) or (NDUFB9 and NDUFS2 and NDUFS1 and NDUFA12 and NDUFA6 and NDUFB3 and NDUFB4 and NDUFS6 and NDUFA3 and NDUFC2 and NDUFA1 and NDUFS7 and NDUFS8 and NDUFC1 and NDUFV3 and NDUFA10 and NDUFS5 and NDUFB10 and MT-ND3 and NDUFS3 and TUSC3 and MT-ND6 and MT-ND4L and NDUFB6 and NDUFB1 and NDUFA7 and NDUFV1 and NDUFA5 and MT-ND4 and COXFA4 and NDUFA13 and NDUFB8 and NDUFA9 and NDUFA11 and NDUFB5 and NDUFS4 and NDUFB7 and MT-ND2 and NDUFA2 and NDUFA8 and NDUFB2 and NDUFAB1 and MT-ND1 and MT-ND5 and NDUFV2) or (NDUFB9 and NDUFS2 and NDUFS1 and NDUFA12 and NDUFA6 and NDUFB3 and NDUFB4 and NDUFS6 and NDUFA3 and NDUFC2 and NDUFS7 and NDUFA1 and NDUFS8 and NDUFB6 and NDUFC1 and NDUFV3 and NDUFA10 and NDUFS5 and MT-ND3 and NDUFB10 and NDUFS3 and TUSC3 and MT-ND6 and MT-ND4L and NDUFB1 and NDUFA7 and NDUFV1 and NDUFA5 and MT-ND4 and COXFA4 and NDUFA13 and NDUFB8 and NDUFA9 and NDUFA11 and NDUFB5 and NDUFS4 and NDUFB7 and MT-ND2 and NDUFA2 and NDUFA8 and NDUFB2 and MT-ND1 and NDUFAB1 and NDUFV2 and MT-ND5) or (NDUFB9 and NDUFS2 and NDUFS1 and NDUFA6 and NDUFA12 and NDUFB3 and NDUFB4 and NDUFS6 and NDUFC2 and NDUFA3 and NDUFA1 and NDUFS7 and NDUFS8 and TUSC3 and NDUFC1 and NDUFA10 and NDUFS5 and MT-ND3 and NDUFB10 and NDUFS3 and MT-ND6 and NDUFB6 and MT-ND4L and NDUFB1 and NDUFA7 and NDUFV1 and NDUFA5 and MT-ND4 and COXFA4 and NDUFA13 and NDUFB8 and NDUFA9 and NDUFB5 and NDUFA11 and NDUFS4 and NDUFB7 and MT-ND2 and NDUFA2 and NDUFA8 and NDUFB2 and MT-ND1 and NDUFV3 and NDUFAB1 and MT-ND5 and NDUFV2) or (NDUFB9 and NDUFS2 and NDUFS1 and NDUFA6 and NDUFA12 and NDUFB3 and NDUFB4 and NDUFS6 and NDUFC2 and NDUFA3 and NDUFS7 and NDUFA1 and NDUFS8 and TUSC3 and NDUFB6 and NDUFC1 and NDUFV3 and NDUFA10 and NDUFS5 and MT-ND3 and NDUFB10 and NDUFS3 and MT-ND6 and MT-ND4L and NDUFB1 and NDUFA7 and NDUFA5 and NDUFV1 and MT-ND4 and COXFA4 and NDUFA13 and NDUFB8 and NDUFA9 and NDUFB5 and NDUFA11 and NDUFS4 and NDUFB7 and MT-ND2 and NDUFA2 and NDUFA8 and NDUFB2 and NDUFAB1 and MT-ND1 and MT-ND5 and NDUFV2 and NDUFB11)

16. "Cytochrome C Oxidase, Mitochondrial Complex Iv"
   Oxygen [mitochondrion] + 8 Hydrogen Ion [mitochondrion] + 4 Ferrocytochrome C [mitochondrion] → 2 Water [mitochondrion] + 4 Ferricytochrome C [mitochondrion] + 4 Hydrogen Ion [compartment i]
   Genes: (UQCRC1 and UQCRH and MT-CYB and UQCR11 and UQCR10 and UQCRC2 and CYC1 and UQCRFS1 and UQCRQ and UQCRB and COX6A1 and COX7A2 and COX6B1 and COX7C and COX4I1 and COX7B and COX5B and COX6A2 and COX6C and COX7B2 and COX8A and COX5A and COX8C) or (UQCRC1 and UQCRH and UQCR10 and UQCR11 and MT-CYB and UQCRC2 and UQCRFS1 and CYC1 and UQCRQ and UQCRB and COX6A1 and COX7A2 and COX6B1 and COX7C and COX4I1 and COX7B and COX5B and COX6A2 and COX6C and COX7B2 and COX8A and COX5A and COX8C)

17. Sn-Glycerol-3-Phosphate: (Acceptor) 2-Oxidoreductase
   Ubiquinone-1 [mitochondrion] + Glycerol 3-phosphate [cytosol] → Dihydroxyacetone phosphate [cytosol] + QH2 [mitochondrion]
   Genes: GPD2

18. Glycerophosphate Shuttle for Trasnfer of Reducing Equivalents
   FAD + Glycerol 3-phosphate → FADH + Dihydroxyacetone phosphate  (mitochondrion)

19. Complex Ii Reaction for Respiratory Chain
   FADH + Ubiquinone-1 → FAD + QH2  (mitochondrion)
   Genes: (ETFDH and ETFB and ETFA) or (ETFB and ETFA)

20. Inorganic Diphosphatase, EC 3.6.1.1
   Water + Pyrophosphate → Hydrogen Ion + 2 Phosphate  (cytosol)

21. Propionate Transport, DiffusionPropionate Transport, Diffusion (Colon)
   Propionic acid [luC] → Propionic acid [cytosol]

22. Propionate Transport by Smct1 (Colon)
   Sodium [bpC] + Propionic acid [bpC] ⇌ Sodium [cytosol] + Propionic acid [cytosol]
   Genes: SLC5A8

23. Inorganic Diphosphatase, EC 3.6.1.1
   Water + Pyrophosphate → Hydrogen Ion + 2 Phosphate  (mitochondrion)
   Genes: PPA2 or PPA2 or PPA2 or PPA2

24. "Ubiquinol-6 Cytochrome C Reductase, Complex Iii"
   2 Hydrogen Ion [mitochondrion] + 2 Ferricytochrome C [mitochondrion] + QH2 [mitochondrion] → Ubiquinone-1 [mitochondrion] + 2 Ferrocytochrome C [mitochondrion] + 4 Hydrogen Ion [compartment i]
   Genes: (UQCRC1 and UQCRH and MT-CYB and UQCR10 and UQCR11 and UQCRC2 and UQCRFS1 and CYC1 and UQCRQ and UQCRB) or (UQCRC1 and UQCRH and MT-CYB and UQCR10 and UQCR11 and UQCRC2 and CYC1 and UQCRFS1 and UQCRQ and UQCRB)

25. "Cytochrome C Oxidase, Mitochondrial Complex Iv"
   Oxygen [mitochondrion] + 7.92 Hydrogen Ion [mitochondrion] + 4 Ferrocytochrome C [mitochondrion] → 1.96 Water [mitochondrion] + 4 Ferricytochrome C [mitochondrion] + 0.02 Superoxide [mitochondrion] + 4 Hydrogen Ion [compartment i]
   Genes: COX8A and COX7A2 and COX5B and COX4I1 and COX8C and COX7A2L and COX7C and MT-CO1 and COX7B and COX6A2 and COX6C and MT-CO2 and COX5A and COX6B2 and MT-CO3 and COX7B2 and COX7A1 and COX6B1 and COX4I2 and COX6A1

Subsystem: Oxidative phosphorylation